Pantothenate and CoA biosynthesis in Ralstonia pseudosolanacearum GMI1000
Subsystem of Ralstonia solanacearum GMI1000 (ModelSEED/ProjectNotebooks), a genome-scale metabolic model of Ralstonia pseudosolanacearum GMI1000. It holds 12 reactions and 12 genes.
The model file names no subsystems; reactions are grouped by the subsystem or pathway that their identifiers have in BiGG, VMH, KEGG or MetaCyc, so a group may be only a fragment of its pathway.

1. ATP:pantothenate 4'-phosphotransferase (rxn12510), EC 2.7.1.33
   PAN + ATP <-> ADP + 4-phosphopantothenate  (cytosol)
   Genes: peg_311

2. (R)-4'-Phosphopantothenate:L-cysteine ligase (rxn12512), EC 6.3.2.5, 6.3.2.51
   L-Cysteine + ATP + 4-phosphopantothenate -> (R)-4'-Phosphopantothenoyl-L-cysteine + AMP + PPi  (cytosol)
   Genes: peg_2461

3. N-[(R)-4'-Phosphopantothenoyl]-L-cysteine carboxy-lyase (rxn02341), EC 4.1.1.36
   (R)-4'-Phosphopantothenoyl-L-cysteine + H+ -> CO2 + Phosphopantetheine  (cytosol)
   Genes: peg_2461

4. [Acyl-carrier-protein] 4'-pantetheine-phosphohydrolase (rxn06022), EC 3.1.4.14
   ACP + H2O <-> apo-ACP + Phosphopantetheine  (cytosol)
   Genes: GAP

5. ATP:pantetheine-4'-phosphate adenylyltransferase (rxn02175), EC 2.7.7.3
   ATP + Phosphopantetheine <-> PPi + Dephospho-CoA  (cytosol)
   Genes: peg_390

6. ATP:dephospho-CoA 3'-phosphotransferase (rxn00100), EC 2.7.1.24
   ATP + Dephospho-CoA -> ADP + CoA  (cytosol)
   Genes: peg_2828

7. CoA:apo-[acyl-carrier-protein] pantetheinephosphotransferase (rxn06023), EC 2.7.8.-, 2.7.8.7
   CoA + apo-ACP <-> ACP + Adenosine 3-5-bisphosphate  (cytosol)
   Genes: peg_1067

8. phosphopantothenate-cysteine ligase (rxn09177), EC 6.3.2.5
   L-Cysteine + 4-phosphopantothenate + CTP -> (R)-4'-Phosphopantothenoyl-L-cysteine + CMP + PPi  (cytosol)
   Genes: peg_2461

9. 2,3-Dihydroxy-3-methylbutanoate:NADP+ oxidoreductase (isomerizing) (rxn02186), EC 1.1.1.86
   ALCTT + H+ + NADPH <-> 2,3-Dihydroxy-isovalerate + NADP  (cytosol)
   Genes: peg_2075

10. 2,3-Dihydroxy-3-methylbutanoate hydro-lyase (rxn00898), EC 4.2.1.9
   2,3-Dihydroxy-isovalerate -> 3-Methyl-2-oxobutanoate + H2O  (cytosol)
   Genes: peg_2412

11. 5,10-Methylenetetrahydrofolate:3-methyl-2-oxobutanoate (rxn00912), EC 2.1.2.11
   3-Methyl-2-oxobutanoate + H2O + 5-10-Methylenetetrahydrofolate <-> 2-Dehydropantoate + Tetrahydrofolate  (cytosol)
   Genes: peg_2630

12. (R)-Pantoate:NADP+ 2-oxidoreductase (rxn01790), EC 1.1.1.169
   Pantoate + NADP <-> 2-Dehydropantoate + H+ + NADPH  (cytosol)
   Genes: peg_2075 or peg_174 or peg_4684 or peg_3359

Genes: GAP, peg_1067, peg_2630, peg_311, peg_2461, peg_2828, peg_390, peg_2075, peg_2412, peg_174, peg_4684, peg_3359